Cardiolipin Biosynthesis CL(13:0/13:0/17:0/a-17:0) (SMP0665644)

Organism: Rattus norvegicus
Category: Metabolite Pathway / Metabolic
Propagated by homology from SMP0225137

Summary:
Cardiolipin (CL) is an important component of the inner mitochondrial membrane where it constitutes about 20% of the total lipid composition. It is essential for the optimal function of numerous enzymes that are involved in mitochondrial energy metabolism (Wikipedia). Cardiolipin biosynthesis occurs mainly in the mitochondria, but there also exists an alternative synthesis route for CDP-diacylglycerol that takes place in the endoplasmic reticulum. This second route may supplement this pathway. All membrane-localized enzymes are coloured dark green in the image. First, dihydroxyacetone phosphate (or glycerone phosphate) from glycolysis is used by the cytosolic enzyme glycerol-3-phosphate dehydrogenase [NAD(+)] to synthesize sn-glycerol 3-phosphate. Second, the mitochondrial outer membrane enzyme glycerol-3-phosphate acyltransferase esterifies an acyl-group to the sn-1 position of sn-glycerol 3-phosphate to form 1-acyl-sn-glycerol 3-phosphate (lysophosphatidic acid or LPA). Third, the enzyme 1-acyl-sn-glycerol-3-phosphate acyltransferase converts LPA into phosphatidic acid (PA or 1,2-diacyl-sn-glycerol 3-phosphate) by esterifying an acyl-group to the sn-2 position of the glycerol backbone. PA is then transferred to the inner mitochondrial membrane to continue cardiolipin synthesis. Fourth, magnesium-dependent phosphatidate cytidylyltransferase catalyzes the conversion of PA into CDP-diacylglycerol. Fifth, CDP-diacylglycerol--glycerol-3-phosphate 3-phosphatidyltransferase synthesizes phosphatidylglycerophosphate (PGP). Sixth, phosphatidylglycerophosphatase and protein-tyrosine phosphatase dephosphorylates PGP to form phosphatidylglycerol (PG). Last, cardiolipin synthase catalyzes the synthesis of cardiolipin by transferring a phosphatidyl group from a second CDP-diacylglycerol to PG. It requires a divalent metal cation cofactor.

References:
PMID 15057822, PMID 22673903, PMID 15489334, PMID 15632090